filtered-Reactions.tbl (DriesClose/Validation-PaRMMoSaHN): L-phenylalanine degradation VI (Stickland reaction)
Organism: an organism or community that the file does not name
13 reactions and 7 genes.

1. L-Tryptophan:2-oxoglutarate aminotransferase (rxn00483_c0), EC 2.6.1.1, 2.6.1.57, 2.6.1.27
   2-Oxoglutarate + L-Tryptophan ⇌ L-Glutamate + Indolepyruvate  (cytosol)
   Genes: EGBHEG_09735 or EGBHEG_10665

2. L-Phenylalanine:2-oxoglutarate aminotransferase (rxn00493_c0), EC 2.6.1.1, 2.6.1.57, 2.6.1.27
   2-Oxoglutarate + L-Phenylalanine ⇌ L-Glutamate + Phenylpyruvate  (cytosol)
   Genes: EGBHEG_09735 or EGBHEG_10665

3. 5-Hydroxy-L-tryptophan:2-oxoglutarate aminotransferase (rxn01947_c0), EC 2.6.1.1, 2.6.1.57, 2.6.1.27
   2-Oxoglutarate + 5-Hydroxy-L-tryptophan ⇌ L-Glutamate + 5-Hydroxyindolepyruvate  (cytosol)
   Genes: EGBHEG_09735 or EGBHEG_10665

4. Phenyllactate:NAD+ oxidoreductase (rxn00997_c0), EC 1.1.1.110, 1.1.1.222
   NAD + PLCT ⇌ H+ + NADH + Phenylpyruvate  (cytosol)
   Genes: EGBHEG_21415

5. Phenyllactate:NADP+ oxidoreductase (rxn00998_c0), EC 1.1.1.110, 1.1.1.222
   NADP + PLCT ⇌ H+ + NADPH + Phenylpyruvate  (cytosol)
   Genes: EGBHEG_21415

6. Indolelactate:NAD+ oxidoreductase (rxn01447_c0), EC 1.1.1.110, 1.1.1.222
   NAD + Indolelactate ⇌ H+ + NADH + Indolepyruvate  (cytosol)
   Genes: EGBHEG_21415

7. 4-hydroxyphenyllactate:NAD+ oxidoreductase (rxn02392_c0), EC 1.1.1.110, 1.1.1.222
   NAD + HPL ⇌ H+ + NADH + p-hydroxyphenylpyruvate  (cytosol)
   Genes: EGBHEG_21415

8. (R)-3-(4-hydroxyphenyl)lactate:NAD+ 2-oxidoreductase (rxn02393_c0), EC 1.1.1.110, 1.1.1.222
   NAD + (R)-3-(4-Hydroxyphenyl)lactate ⇌ H+ + NADH + p-hydroxyphenylpyruvate  (cytosol)
   Genes: EGBHEG_21415

9. 4-Hydroxyphenyllactate:NADP+ oxidoreductase (rxn02394_c0), EC 1.1.1.110, 1.1.1.222
   NADP + HPL ⇌ H+ + NADPH + p-hydroxyphenylpyruvate  (cytosol)
   Genes: EGBHEG_21415

10. (R)-3-(4-hydroxyphenyl)lactate:NADP+ 2-oxidoreductase (rxn02395_c0), EC 1.1.1.110, 1.1.1.222
   NADP + (R)-3-(4-Hydroxyphenyl)lactate ⇌ H+ + NADPH + p-hydroxyphenylpyruvate  (cytosol)
   Genes: EGBHEG_21415

11. 3-(aryl)acrylate reductase (rxn40746_c0), EC 1.3.8.15
   ETF-Reduced + (E)-Cinnamate → H+ + ETF-Oxidized + Phenylpropanoate  (cytosol)
   Genes: EGBHEG_05725 or EGBHEG_11625 or EGBHEG_14245 or EGBHEG_23550

12. 3-(aryl)acrylate reductase (rxn45361_c0), EC 1.3.8.15
   ETF-Reduced + (2E)-3-(1H-indol-3-yl)prop-2-enoate → H+ + ETF-Oxidized + 3-(1H-indol-3-yl)propanoate  (cytosol)
   Genes: EGBHEG_05725 or EGBHEG_11625 or EGBHEG_14245 or EGBHEG_23550

13. 3-(aryl)acrylate reductase (rxn46031_c0), EC 1.3.8.15
   ETF-Reduced + 4-Coumarate → H+ + ETF-Oxidized + Phloretate  (cytosol)
   Genes: EGBHEG_05725 or EGBHEG_11625 or EGBHEG_14245 or EGBHEG_23550